# Metabolic pathways - Brevibacterium linens BS258 (part 3 of 7)
KEGG pathway bly01100
Organism: Brevibacterium linens BS258 (Prokaryotes > Bacteria > Actinomycetota > Brevibacterium)
Projected from a reference pathway through KEGG orthologs, so not all of it need apply to this organism.

De novo purine biosynthesis, PRPP + glutamine => IMP (module M00048, partly present)
(4) 5'-Phosphoribosyl-N-formylglycinamide <=> 2-(Formamido)-N1-(5'-phosphoribosyl)acetamidine. ATP + 5'-Phosphoribosyl-N-formylglycinamide + L-Glutamine + H2O <=> ADP + Orthophosphate + 2-(Formamido)-N1-(5'-phosphoribosyl)acetamidine + L-Glutamate (R04463, EC 6.3.5.3). Catalysed by phosphoribosylformylglycinamidine synthase subunit PurS: A2T55_03645; phosphoribosylformylglycinamidine synthase subunit PurQ / glutaminase: A2T55_03640; phosphoribosylformylglycinamidine synthase subunit PurL: A2T55_03545.
(5) 2-(Formamido)-N1-(5'-phosphoribosyl)acetamidine <=> Aminoimidazole ribotide. ATP + 2-(Formamido)-N1-(5'-phosphoribosyl)acetamidine <=> ADP + Orthophosphate + Aminoimidazole ribotide (R04208, EC 6.3.3.1). Catalysed by phosphoribosylformylglycinamidine cyclo-ligase: A2T55_03720.
(6) Aminoimidazole ribotide <=> 5-Carboxyamino-1-(5-phospho-D-ribosyl)imidazole. ATP + Aminoimidazole ribotide + HCO3- <=> ADP + Orthophosphate + 5-Carboxyamino-1-(5-phospho-D-ribosyl)imidazole (R07404, EC 6.3.4.18). Catalysed by 5-(carboxyamino)imidazole ribonucleotide synthase: A2T55_07035.
(7) 5-Carboxyamino-1-(5-phospho-D-ribosyl)imidazole <=> 1-(5-Phospho-D-ribosyl)-5-amino-4-imidazolecarboxylate (R07405, EC 5.4.99.18). Catalysed by 5-(carboxyamino)imidazole ribonucleotide mutase: A2T55_07040.
(8) 1-(5-Phospho-D-ribosyl)-5-amino-4-imidazolecarboxylate <=> 1-(5'-Phosphoribosyl)-5-amino-4-(N-succinocarboxamide)-imidazole. Reaction R04591. No gene is listed for this step.
(9) 1-(5'-Phosphoribosyl)-5-amino-4-(N-succinocarboxamide)-imidazole <=> 1-(5'-Phosphoribosyl)-5-amino-4-imidazolecarboxamide. 1-(5'-Phosphoribosyl)-5-amino-4-(N-succinocarboxamide)-imidazole <=> Fumarate + 1-(5'-Phosphoribosyl)-5-amino-4-imidazolecarboxamide (R04559, EC 4.3.2.2). Catalysed by adenylosuccinate lyase: A2T55_16995.
(10) 1-(5'-Phosphoribosyl)-5-amino-4-imidazolecarboxamide <=> 1-(5'-Phosphoribosyl)-5-formamido-4-imidazolecarboxamide. 10-Formyltetrahydrofolate + 1-(5'-Phosphoribosyl)-5-amino-4-imidazolecarboxamide <=> Tetrahydrofolate + 1-(5'-Phosphoribosyl)-5-formamido-4-imidazolecarboxamide (R04560, EC 2.1.2.3). Catalysed by phosphoribosylaminoimidazolecarboxamide formyltransferase / IMP cyclohydrolase: purH (A2T55_06295).
(11) 1-(5'-Phosphoribosyl)-5-formamido-4-imidazolecarboxamide <=> IMP. IMP + H2O <=> 1-(5'-Phosphoribosyl)-5-formamido-4-imidazolecarboxamide (R01127, EC 3.5.4.10). Catalysed by phosphoribosylaminoimidazolecarboxamide formyltransferase / IMP cyclohydrolase: purH.

Pentose phosphate pathway (Pentose phosphate cycle) (module M00004, partly present)
(1) beta-D-Glucose 6-phosphate <=> D-Glucono-1,5-lactone 6-phosphate. Reaction R02736 or R10907. No gene is listed for this step.
(2) D-Glucono-1,5-lactone 6-phosphate <=> 6-Phospho-D-gluconate. Reaction R02035. No gene is listed for this step.
(3) 6-Phospho-D-gluconate <=> D-Ribulose 5-phosphate. 6-Phospho-D-gluconate + NADP+ <=> D-Ribulose 5-phosphate + CO2 + NADPH + H+ (R01528, EC 1.1.1.44). Catalysed by 6-phosphogluconate dehydrogenase: A2T55_13085. Alternatively: 6-Phospho-D-gluconate + NAD+ <=> D-Ribulose 5-phosphate + CO2 + NADH + H+ (R10221, EC 1.1.1.343). Catalysed by 6-phosphogluconate dehydrogenase: A2T55_13085.
(4) D-Ribulose 5-phosphate <=> D-Xylulose 5-phosphate. Reaction R01529 (A2T55_09860), as in step 4 of module M00007.
(5) From the product of step 3: D-Ribulose 5-phosphate <=> D-Ribose 5-phosphate. Reaction R01056 (A2T55_08335), as in step 5 of module M00007.
(6) D-Ribose 5-phosphate + D-Xylulose 5-phosphate <=> Sedoheptulose 7-phosphate + D-Glyceraldehyde 3-phosphate. Reaction R01641 (A2T55_09635), as in step 3 of module M00007.
(7) Sedoheptulose 7-phosphate + D-Glyceraldehyde 3-phosphate <=> D-Erythrose 4-phosphate + D-Fructose 6-phosphate. Reaction R08575 (A2T55_09640), as in step 2 of module M00007.
(8) D-Erythrose 4-phosphate + D-Xylulose 5-phosphate <=> D-Fructose 6-phosphate + D-Glyceraldehyde 3-phosphate. Reaction R01067 (A2T55_09635), as in step 1 of module M00007.
(9) D-Fructose 6-phosphate <=> alpha-D-Glucose 6-phosphate. Reaction R13199 (A2T55_09645), as in step 2 of module M00001.
(10) alpha-D-Glucose 6-phosphate <=> beta-D-Glucose 6-phosphate (R02739, EC 5.3.1.9). Catalysed by glucose-6-phosphate isomerase: A2T55_09645.

Leucine degradation, leucine => acetoacetate + acetyl-CoA (module M00036, partly present)
(1) L-Leucine <=> 4-Methyl-2-oxopentanoate. L-Leucine + 2-Oxoglutarate <=> 4-Methyl-2-oxopentanoate + L-Glutamate (R01090, EC 2.6.1.42). Catalysed by branched-chain amino acid aminotransferase: A2T55_12200.
(2) 4-Methyl-2-oxopentanoate + Enzyme N6-(lipoyl)lysine => [Dihydrolipoyllysine-residue (2-methylpropanoyl)transferase] S-(3-methylbutanoyl)dihydrolipoyllysine. 4-Methyl-2-oxopentanoate + Thiamin diphosphate <=> 3-Methyl-1-hydroxybutyl-ThPP + CO2 (R07601, EC 1.2.4.4). Catalysed by 2-oxoisovalerate dehydrogenase E1 component subunit alpha: A2T55_01240, A2T55_16975; 2-oxoisovalerate dehydrogenase E1 component subunit beta: A2T55_01235, A2T55_16970. Then: 3-Methyl-1-hydroxybutyl-ThPP + Enzyme N6-(lipoyl)lysine <=> [Dihydrolipoyllysine-residue (2-methylpropanoyl)transferase] S-(3-methylbutanoyl)dihydrolipoyllysine + Thiamin diphosphate (R07602, EC 1.2.4.4). Catalysed by 2-oxoisovalerate dehydrogenase E1 component subunit alpha: A2T55_01240, A2T55_16975; 2-oxoisovalerate dehydrogenase E1 component subunit beta: A2T55_01235, A2T55_16970.
(3) [Dihydrolipoyllysine-residue (2-methylpropanoyl)transferase] S-(3-methylbutanoyl)dihydrolipoyllysine <=> 3-Methylbutanoyl-CoA + Enzyme N6-(dihydrolipoyl)lysine. 3-Methylbutanoyl-CoA + Enzyme N6-(dihydrolipoyl)lysine <=> CoA + [Dihydrolipoyllysine-residue (2-methylpropanoyl)transferase] S-(3-methylbutanoyl)dihydrolipoyllysine (R04097, EC 2.3.1.168). Catalysed by 2-oxoisovalerate dehydrogenase E2 component (dihydrolipoyl transacylase): A2T55_01230, A2T55_16965.
(4) Enzyme N6-(dihydrolipoyl)lysine <=> Enzyme N6-(lipoyl)lysine. Reaction R07618 (A2T55_09000), as in step 6 of module M00009.
(5) From the product of step 3: 3-Methylbutanoyl-CoA <=> 3-Methylcrotonyl-CoA. 3-Methylbutanoyl-CoA + FAD <=> 3-Methylcrotonyl-CoA + FADH2 (R04095, EC 1.3.8.7). Catalysed by acyl-CoA dehydrogenase: A2T55_02705, A2T55_03015, A2T55_03080, A2T55_06615.
(6) 3-Methylcrotonyl-CoA <=> 3-Methylglutaconyl-CoA. ATP + 3-Methylcrotonyl-CoA + HCO3- <=> ADP + Orthophosphate + 3-Methylglutaconyl-CoA (R04138, EC 6.4.1.4). Catalysed by 3-methylcrotonyl-CoA carboxylase alpha subunit: A2T55_05110; 3-methylcrotonyl-CoA carboxylase beta subunit: A2T55_05105.
(7) 3-Methylglutaconyl-CoA <=> (S)-3-Hydroxy-3-methylglutaryl-CoA. Reaction R02085. No gene is listed for this step.
(8) (S)-3-Hydroxy-3-methylglutaryl-CoA <=> Acetoacetate. (S)-3-Hydroxy-3-methylglutaryl-CoA <=> Acetyl-CoA + Acetoacetate (R01360, EC 4.1.3.4). Catalysed by hydroxymethylglutaryl-CoA lyase: A2T55_00225, A2T55_01625.

Menaquinone biosynthesis, chorismate (+ polyprenyl-PP) => menaquinol (module M00116, partly present)
(1) Chorismate <=> Isochorismate (R01717, EC 5.4.4.2). Catalysed by menaquinone-specific isochorismate synthase: A2T55_05620.
(2) Isochorismate <=> 2-Succinyl-5-enolpyruvyl-6-hydroxy-3-cyclohexene-1-carboxylate. Isochorismate + 2-Oxoglutarate <=> 2-Succinyl-5-enolpyruvyl-6-hydroxy-3-cyclohexene-1-carboxylate + CO2 (R08165, EC 2.2.1.9). Catalysed by 2-succinyl-5-enolpyruvyl-6-hydroxy-3-cyclohexene-1-carboxylate synthase: A2T55_05615.
(3) 2-Succinyl-5-enolpyruvyl-6-hydroxy-3-cyclohexene-1-carboxylate <=> (1R,6R)-6-Hydroxy-2-succinylcyclohexa-2,4-diene-1-carboxylate. Reaction R08166. No gene is listed for this step.
(4) (1R,6R)-6-Hydroxy-2-succinylcyclohexa-2,4-diene-1-carboxylate <=> 2-Succinylbenzoate. 2-Succinylbenzoate + H2O <=> (1R,6R)-6-Hydroxy-2-succinylcyclohexa-2,4-diene-1-carboxylate (R04031, EC 4.2.1.113). Catalysed by o-succinylbenzoate synthase: A2T55_05600, A2T55_16720.
(5) 2-Succinylbenzoate <=> 2-Succinylbenzoyl-CoA. ATP + 2-Succinylbenzoate + CoA <=> AMP + Diphosphate + 2-Succinylbenzoyl-CoA (R04030, EC 6.2.1.26). Catalysed by o-succinylbenzoate---CoA ligase: A2T55_05590.
(6) 2-Succinylbenzoyl-CoA <=> 1,4-Dihydroxy-2-naphthoyl-CoA. 2-Succinylbenzoyl-CoA <=> 1,4-Dihydroxy-2-naphthoyl-CoA + H2O (R07263, EC 4.1.3.36). Catalysed by naphthoate synthase: A2T55_00875, A2T55_05595.
(7) 1,4-Dihydroxy-2-naphthoyl-CoA <=> 1,4-Dihydroxy-2-naphthoate. 1,4-Dihydroxy-2-naphthoyl-CoA + H2O <=> 1,4-Dihydroxy-2-naphthoate + CoA (R07262, EC 3.1.2.28). Catalysed by 1,4-dihydroxy-2-naphthoyl-CoA hydrolase: A2T55_14285.
(8) 1,4-Dihydroxy-2-naphthoate + all-trans-Polyprenyl diphosphate <=> Demethylmenaquinol. all-trans-Polyprenyl diphosphate + 1,4-Dihydroxy-2-naphthoate <=> Demethylmenaquinol + Diphosphate + CO2 (R10757, EC 2.5.1.74). Catalysed by 1,4-dihydroxy-2-naphthoate polyprenyltransferase: A2T55_05585.
(9) Demethylmenaquinol <=> Menaquinol. Demethylmenaquinol + S-Adenosyl-L-methionine <=> Menaquinol + S-Adenosyl-L-homocysteine (R09736, EC 2.1.1.163). Catalysed by demethylmenaquinone methyltransferase / 2-methoxy-6-polyprenyl-1,4-benzoquinol methylase: A2T55_05625.

Heme biosynthesis, plants and bacteria, glutamate => heme (module M00121, partly present)
(1) L-Glutamate <=> L-Glutamyl-tRNA(Glu). tRNA(Glu) + L-Glutamate + ATP <=> L-Glutamyl-tRNA(Glu) + Diphosphate + AMP (R05578, EC 6.1.1.17). Catalysed by glutamyl-tRNA synthetase: A2T55_08745, A2T55_12125.
(2) L-Glutamyl-tRNA(Glu) <=> (S)-4-Amino-5-oxopentanoate. L-Glutamyl-tRNA(Glu) + NADPH + H+ <=> (S)-4-Amino-5-oxopentanoate + tRNA(Glu) + NADP+ (R04109, EC 1.2.1.70). Catalysed by glutamyl-tRNA reductase: A2T55_05520.
(3) (S)-4-Amino-5-oxopentanoate <=> 5-Aminolevulinate. 5-Aminolevulinate <=> (S)-4-Amino-5-oxopentanoate (R02272, EC 5.4.3.8). Catalysed by glutamate-1-semialdehyde 2,1-aminomutase: A2T55_05540.
(4) 5-Aminolevulinate <=> Porphobilinogen. 2 5-Aminolevulinate <=> Porphobilinogen + 2 H2O (R00036, EC 4.2.1.24). Catalysed by porphobilinogen synthase: A2T55_05530.
(5) Porphobilinogen <=> Hydroxymethylbilane. Reaction R00084. No gene is listed for this step.
(6) Hydroxymethylbilane <=> Uroporphyrinogen III. Hydroxymethylbilane <=> Uroporphyrinogen III + H2O (R03165, EC 4.2.1.75). Catalysed by uroporphyrinogen III methyltransferase / synthase: A2T55_05525.
(7) Uroporphyrinogen III <=> Coproporphyrinogen III. Uroporphyrinogen III <=> Coproporphyrinogen III + 4 CO2 (R03197, EC 4.1.1.37). Catalysed by uroporphyrinogen decarboxylase: A2T55_10430.
(8) Coproporphyrinogen III <=> Protoporphyrinogen IX. Reaction R03220 or R06895. No gene is listed for this step.
(9) Protoporphyrinogen IX <=> Protoporphyrin. Protoporphyrinogen IX + 3 Oxygen <=> Protoporphyrin + 3 Hydrogen peroxide (R03222, EC 1.3.3.4). Catalysed by protoporphyrinogen/coproporphyrinogen III oxidase: A2T55_10425.
(10) Protoporphyrin <=> Heme. Protoporphyrin + Fe2+ <=> Heme + 2 H+ (R00310, EC 4.98.1.1). Catalysed by protoporphyrin/coproporphyrin ferrochelatase: A2T55_10510.

C5 isoprenoid biosynthesis, non-mevalonate pathway (module M00096, partly present)
(1) D-Glyceraldehyde 3-phosphate + Pyruvate <=> 1-Deoxy-D-xylulose 5-phosphate. Pyruvate + D-Glyceraldehyde 3-phosphate <=> 1-Deoxy-D-xylulose 5-phosphate + CO2 (R05636, EC 2.2.1.7). Catalysed by 1-deoxy-D-xylulose-5-phosphate synthase: A2T55_10445.
(2) 1-Deoxy-D-xylulose 5-phosphate <=> 2-C-Methyl-D-erythritol 4-phosphate. 2-C-Methyl-D-erythritol 4-phosphate + NADP+ <=> 1-Deoxy-D-xylulose 5-phosphate + NADPH + H+ (R05688, EC 1.1.1.267). Catalysed by 1-deoxy-D-xylulose-5-phosphate reductoisomerase: A2T55_11775.
(3) 2-C-Methyl-D-erythritol 4-phosphate <=> 4-(Cytidine 5'-diphospho)-2-C-methyl-D-erythritol. Reaction R05633. No gene is listed for this step.
(4) 4-(Cytidine 5'-diphospho)-2-C-methyl-D-erythritol <=> 2-Phospho-4-(cytidine 5'-diphospho)-2-C-methyl-D-erythritol. 4-(Cytidine 5'-diphospho)-2-C-methyl-D-erythritol + ATP <=> 2-Phospho-4-(cytidine 5'-diphospho)-2-C-methyl-D-erythritol + ADP (R05634, EC 2.7.1.148). Catalysed by 4-diphosphocytidyl-2-C-methyl-D-erythritol kinase: A2T55_13105.
(5) 2-Phospho-4-(cytidine 5'-diphospho)-2-C-methyl-D-erythritol <=> 2-C-Methyl-D-erythritol 2,4-cyclodiphosphate. 2-Phospho-4-(cytidine 5'-diphospho)-2-C-methyl-D-erythritol <=> 2-C-Methyl-D-erythritol 2,4-cyclodiphosphate + CMP (R05637, EC 4.6.1.12). Catalysed by 2-C-methyl-D-erythritol 2,4-cyclodiphosphate synthase: A2T55_14945.
(6) 2-C-Methyl-D-erythritol 2,4-cyclodiphosphate <=> 1-Hydroxy-2-methyl-2-butenyl 4-diphosphate. 2-C-Methyl-D-erythritol 2,4-cyclodiphosphate + 2 Reduced ferredoxin <=> 1-Hydroxy-2-methyl-2-butenyl 4-diphosphate + H2O + 2 Oxidized ferredoxin (R08689, EC 1.17.7.1). Catalysed by (E)-4-hydroxy-3-methylbut-2-enyl-diphosphate synthase: A2T55_11760. Alternatively: 1-Hydroxy-2-methyl-2-butenyl 4-diphosphate + H2O + Oxidized flavodoxin <=> 2-C-Methyl-D-erythritol 2,4-cyclodiphosphate + Reduced flavodoxin (R10859, EC 1.17.7.3). Catalysed by (E)-4-hydroxy-3-methylbut-2-enyl-diphosphate synthase: A2T55_11760.
(7) 1-Hydroxy-2-methyl-2-butenyl 4-diphosphate <=> Isopentenyl diphosphate. 1-Hydroxy-2-methyl-2-butenyl 4-diphosphate + 2 Reduced ferredoxin + 2 H+ <=> Isopentenyl diphosphate + 2 Oxidized ferredoxin + H2O (R05884, EC 1.17.7.4). Catalysed by 4-hydroxy-3-methylbut-2-en-1-yl diphosphate reductase: A2T55_07350.
(8) Isopentenyl diphosphate <=> Dimethylallyl diphosphate. Reaction R01123 (A2T55_00990), as in step 7 of module M00095.

Reductive citrate cycle (Arnon-Buchanan cycle) (module M00173, partly present)
(1) Acetyl-CoA <=> Pyruvate. Reaction R01196 or R10866. No gene is listed for this step.
(2) Pyruvate <=> Phosphoenolpyruvate. ATP + Pyruvate + H2O <=> AMP + Phosphoenolpyruvate + Orthophosphate (R00199, EC 2.7.9.2). Catalysed by pyruvate, water dikinase: A2T55_00790, A2T55_06705, A2T55_06710.
(3) Phosphoenolpyruvate <=> Oxaloacetate. Reaction R00345. No gene is listed for this step.
* Alternative to steps 2-3: Pyruvate <=> Oxaloacetate. ATP + Pyruvate + HCO3- <=> ADP + Orthophosphate + Oxaloacetate (R00344, EC 6.4.1.1). Catalysed by pyruvate carboxylase: A2T55_09115.
(4) Oxaloacetate <=> (S)-Malate. Reaction R00342. No gene is listed for this step.
(5) (S)-Malate <=> Fumarate. Reaction R01082 (aspA), as in step 9 of module M00009.
(6) Fumarate <=> Succinate. Reaction R02164 (A2T55_02850, A2T55_12775, A2T55_12780, A2T55_12765, A2T55_12770), as in step 8 of module M00009.
(7) Succinate <=> Succinyl-CoA. Reaction R00405 (A2T55_12710, A2T55_12715), as in step 7 of module M00009.
(8) Succinyl-CoA <=> 2-Oxoglutarate. Reaction R01197. No gene is listed for this step.
(9) 2-Oxoglutarate <=> Isocitrate. Reaction R00267 (A2T55_07785), as in step 3 of module M00009.
(10) Isocitrate <=> cis-Aconitate. Reaction R01900 (acnA), as in step 2 of module M00009.
(11) cis-Aconitate <=> Citrate. Reaction R01325 (acnA), as in step 2 of module M00009.
(12) Citrate <=> (3S)-Citryl-CoA. Reaction R01322. No gene is listed for this step.
(13) (3S)-Citryl-CoA <=> Oxaloacetate + Acetyl-CoA. Reaction R00354. No gene is listed for this step.

Heme biosynthesis, bacteria, glutamyl-tRNA => coproporphyrin III => heme (module M00926, partly present)
(1) L-Glutamyl-tRNA(Glu) <=> (S)-4-Amino-5-oxopentanoate. Reaction R04109 (A2T55_05520), as in step 2 of module M00121.
(2) (S)-4-Amino-5-oxopentanoate <=> 5-Aminolevulinate. Reaction R02272 (A2T55_05540), as in step 3 of module M00121.
(3) 5-Aminolevulinate <=> Porphobilinogen. Reaction R00036 (A2T55_05530), as in step 4 of module M00121.
(4) Porphobilinogen <=> Hydroxymethylbilane. Reaction R00084. No gene is listed for this step.
(5) Hydroxymethylbilane <=> Uroporphyrinogen III. Reaction R03165 (A2T55_05525), as in step 6 of module M00121.
(6) Uroporphyrinogen III <=> Coproporphyrinogen III. Reaction R03197 (A2T55_10430), as in step 7 of module M00121.
(7) Coproporphyrinogen III <=> Coproporphyrin III. Coproporphyrinogen III + 3 Oxygen <=> Coproporphyrin III + 3 Hydrogen peroxide (R04178, EC 1.3.3.15). Catalysed by protoporphyrinogen/coproporphyrinogen III oxidase: A2T55_10425.
(8) Coproporphyrin III <=> Fe-coproporphyrin III. Fe-coproporphyrin III + 2 H+ <=> Coproporphyrin III + Fe2+ (R11329, EC 4.99.1.9). Catalysed by protoporphyrin/coproporphyrin ferrochelatase: A2T55_10510.
(9) Fe-coproporphyrin III <=> Heme. Fe-coproporphyrin III + 2 Hydrogen peroxide <=> Heme + 2 CO2 + 4 H2O (R11522, EC 1.3.98.5). Catalysed by hydrogen peroxide-dependent heme synthase: A2T55_10420.

Phenylacetate degradation, phenylaxetate => acetyl-CoA/succinyl-CoA (module M00878, partly present)
(1) Phenylacetic acid <=> Phenylacetyl-CoA. ATP + Phenylacetic acid + CoA <=> AMP + Diphosphate + Phenylacetyl-CoA (R02539, EC 6.2.1.30). Catalysed by phenylacetate-CoA ligase: A2T55_01410.
(2) Phenylacetyl-CoA <=> 2-(1,2-Epoxy-1,2-dihydrophenyl)acetyl-CoA. Phenylacetyl-CoA + Oxygen + NADPH + H+ <=> 2-(1,2-Epoxy-1,2-dihydrophenyl)acetyl-CoA + H2O + NADP+ (R09838, EC 1.14.13.149). Catalysed by ring-1,2-phenylacetyl-CoA epoxidase subunit PaaA: A2T55_01420; ring-1,2-phenylacetyl-CoA epoxidase subunit PaaB: A2T55_01425; ring-1,2-phenylacetyl-CoA epoxidase subunit PaaC: A2T55_01430; ring-1,2-phenylacetyl-CoA epoxidase subunit PaaD: A2T55_01435; ring-1,2-phenylacetyl-CoA epoxidase subunit PaaE: A2T55_01440.
(3) 2-(1,2-Epoxy-1,2-dihydrophenyl)acetyl-CoA <=> 2-Oxepin-2(3H)-ylideneacetyl-CoA. Reaction R09837. No gene is listed for this step.
(4) 2-Oxepin-2(3H)-ylideneacetyl-CoA <=> 3-Oxo-5,6-dehydrosuberyl-CoA semialdehyde. 2-Oxepin-2(3H)-ylideneacetyl-CoA + H2O <=> 3-Oxo-5,6-dehydrosuberyl-CoA semialdehyde (R09836, EC 3.3.2.12). Catalysed by oxepin-CoA hydrolase / 3-oxo-5,6-dehydrosuberyl-CoA semialdehyde dehydrogenase: A2T55_01395.
(5) 3-Oxo-5,6-dehydrosuberyl-CoA semialdehyde <=> 3-Oxo-5,6-dehydrosuberyl-CoA. 3-Oxo-5,6-dehydrosuberyl-CoA semialdehyde + NADP+ + H2O <=> 3-Oxo-5,6-dehydrosuberyl-CoA + NADPH + H+ (R09820, EC 1.2.1.91). Catalysed by oxepin-CoA hydrolase / 3-oxo-5,6-dehydrosuberyl-CoA semialdehyde dehydrogenase: A2T55_01395.
(6) 3-Oxo-5,6-dehydrosuberyl-CoA <=> 5-Carboxy-2-pentenoyl-CoA. Reaction R09839. No gene is listed for this step.
(7) 5-Carboxy-2-pentenoyl-CoA <=> (3S)-3-Hydroxyadipyl-CoA. 5-Carboxy-2-pentenoyl-CoA + H2O <=> (3S)-3-Hydroxyadipyl-CoA (R06942, EC 4.2.1.17). Catalysed by enoyl-CoA hydratase: A2T55_06155; 3-hydroxyacyl-CoA dehydrogenase / enoyl-CoA hydratase / 3-hydroxybutyryl-CoA epimerase: A2T55_05090.
(8) (3S)-3-Hydroxyadipyl-CoA <=> 3-Oxoadipyl-CoA. (3S)-3-Hydroxyadipyl-CoA + NAD+ <=> 3-Oxoadipyl-CoA + NADH + H+ (R06941, EC 1.1.1.157, 1.1.1.35). Catalysed by 3-hydroxybutyryl-CoA dehydrogenase: A2T55_01455, A2T55_09125; 3-hydroxyacyl-CoA dehydrogenase / enoyl-CoA hydratase / 3-hydroxybutyryl-CoA epimerase: A2T55_05090.
(9) 3-Oxoadipyl-CoA <=> Succinyl-CoA. Succinyl-CoA + Acetyl-CoA <=> CoA + 3-Oxoadipyl-CoA (R00829, EC 2.3.1.16). Catalysed by acetyl-CoA acyltransferase: A2T55_10810, A2T55_03290.

Shikimate pathway, phosphoenolpyruvate + erythrose-4P => chorismate (module M00022, partly present)
(1) Phosphoenolpyruvate + D-Erythrose 4-phosphate <=> 2-Dehydro-3-deoxy-D-arabino-heptonate 7-phosphate. Phosphoenolpyruvate + D-Erythrose 4-phosphate + H2O <=> 2-Dehydro-3-deoxy-D-arabino-heptonate 7-phosphate + Orthophosphate (R01826, EC 2.5.1.54). Catalysed by 3-deoxy-7-phosphoheptulonate synthase: A2T55_10740.
(2) 2-Dehydro-3-deoxy-D-arabino-heptonate 7-phosphate <=> 3-Dehydroquinate. 2-Dehydro-3-deoxy-D-arabino-heptonate 7-phosphate <=> 3-Dehydroquinate + Orthophosphate (R03083, EC 4.2.3.4). Catalysed by 3-dehydroquinate synthase: A2T55_09950.
(3) 3-Dehydroquinate <=> 3-Dehydroshikimate. 3-Dehydroquinate <=> 3-Dehydroshikimate + H2O (R03084, EC 4.2.1.10). Catalysed by 3-dehydroquinate dehydratase I: A2T55_16765; 3-dehydroquinate dehydratase II: A2T55_15550.
(4) 3-Dehydroshikimate <=> Shikimate. Reaction R02413. No gene is listed for this step.
(5) Shikimate <=> Shikimate 3-phosphate. ATP + Shikimate <=> ADP + Shikimate 3-phosphate (R02412, EC 2.7.1.71). Catalysed by shikimate kinase: A2T55_09955.
(6) Shikimate 3-phosphate <=> 5-O-(1-Carboxyvinyl)-3-phosphoshikimate. Phosphoenolpyruvate + Shikimate 3-phosphate <=> Orthophosphate + 5-O-(1-Carboxyvinyl)-3-phosphoshikimate (R03460, EC 2.5.1.19). Catalysed by 3-phosphoshikimate 1-carboxyvinyltransferase: A2T55_08065.
(7) 5-O-(1-Carboxyvinyl)-3-phosphoshikimate <=> Chorismate. 5-O-(1-Carboxyvinyl)-3-phosphoshikimate <=> Chorismate + Orthophosphate (R01714, EC 4.2.3.5). Catalysed by chorismate synthase: A2T55_09960.

Tryptophan biosynthesis, chorismate => tryptophan (module M00023, partly present)
(1) Chorismate <=> Anthranilate. Chorismate + Ammonia <=> Anthranilate + Pyruvate + H2O (R00985, EC 4.1.3.27). Catalysed by anthranilate synthase component I: A2T55_09815. Alternatively: Chorismate + L-Glutamine <=> Anthranilate + Pyruvate + L-Glutamate (R00986, EC 4.1.3.27). Catalysed by anthranilate synthase component I: A2T55_09815.
(2) Anthranilate <=> N-(5-Phospho-D-ribosyl)anthranilate. N-(5-Phospho-D-ribosyl)anthranilate + Diphosphate <=> Anthranilate + 5-Phospho-alpha-D-ribose 1-diphosphate (R01073, EC 2.4.2.18). Catalysed by anthranilate phosphoribosyltransferase: A2T55_09080.
(3) N-(5-Phospho-D-ribosyl)anthranilate <=> 1-(2-Carboxyphenylamino)-1-deoxy-D-ribulose 5-phosphate (R03509, EC 5.3.1.24). Catalysed by phosphoribosyl isomerase A: A2T55_11420.
(4) 1-(2-Carboxyphenylamino)-1-deoxy-D-ribulose 5-phosphate <=> Indoleglycerol phosphate. 1-(2-Carboxyphenylamino)-1-deoxy-D-ribulose 5-phosphate <=> Indoleglycerol phosphate + CO2 + H2O (R03508, EC 4.1.1.48). Catalysed by indole-3-glycerol phosphate synthase: A2T55_09800.
(5) Indoleglycerol phosphate <=> L-Tryptophan. L-Serine + Indoleglycerol phosphate <=> L-Tryptophan + D-Glyceraldehyde 3-phosphate + H2O (R02722, EC 4.2.1.20). Catalysed by tryptophan synthase alpha chain: A2T55_09790; tryptophan synthase beta chain: A2T55_09795.

De novo pyrimidine biosynthesis, glutamine (+ PRPP) => UMP (module M00051, partly present)
(1) L-Glutamine <=> Carbamoyl phosphate. 2 ATP + L-Glutamine + HCO3- + H2O <=> 2 ADP + Orthophosphate + L-Glutamate + Carbamoyl phosphate (R00575, EC 6.3.5.5). Catalysed by carbamoyl-phosphate synthase large subunit: carB (A2T55_09910); carbamoyl-phosphate synthase small subunit: A2T55_09915.
(2) Carbamoyl phosphate <=> N-Carbamoyl-L-aspartate. Carbamoyl phosphate + L-Aspartate <=> Orthophosphate + N-Carbamoyl-L-aspartate (R01397, EC 2.1.3.2). Catalysed by aspartate carbamoyltransferase catalytic subunit: A2T55_09930.
(3) N-Carbamoyl-L-aspartate <=> (S)-Dihydroorotate. (S)-Dihydroorotate + H2O <=> N-Carbamoyl-L-aspartate (R01993, EC 3.5.2.3). Catalysed by dihydroorotase: A2T55_09925.
(4) (S)-Dihydroorotate <=> Orotate. (S)-Dihydroorotate + Quinone <=> Orotate + Hydroquinone (R01868, EC 1.3.5.2). Catalysed by dihydroorotate dehydrogenase: A2T55_09010.
(5) Orotate + 5-Phospho-alpha-D-ribose 1-diphosphate <=> Orotidine 5'-phosphate. Orotidine 5'-phosphate + Diphosphate <=> Orotate + 5-Phospho-alpha-D-ribose 1-diphosphate (R01870, EC 2.4.2.10). Catalysed by orotate phosphoribosyltransferase: A2T55_16425.
(6) Orotidine 5'-phosphate <=> UMP. Orotidine 5'-phosphate <=> UMP + CO2 (R00965, EC 4.1.1.23). Catalysed by orotidine-5'-phosphate decarboxylase: A2T55_09905.

Thiamine biosynthesis, prokaryotes, AIR (+ DXP/glycine) => TMP/TPP (module M00895, partly present)
(1) Sulfur-carrier protein <=> Adenylyl-[sulfur-carrier protein]. Reaction R07459. No gene is listed for this step.
(2) Adenylyl-[sulfur-carrier protein] <=> Thiocarboxy-[sulfur-carrier protein]. Reaction R07461. No gene is listed for this step.
(3) New starting compound: Glycine <=> Iminoglycine. Glycine + Oxygen <=> Iminoglycine + Hydrogen peroxide (R07463, EC 1.4.3.19). Catalysed by glycine oxidase: A2T55_07535.
(4) 1-Deoxy-D-xylulose 5-phosphate + Iminoglycine + Thiocarboxy-[sulfur-carrier protein] <=> 2-[(2R,5Z)-2-Carboxy-4-methylthiazol-5(2H)-ylidene]ethyl phosphate. 1-Deoxy-D-xylulose 5-phosphate + Iminoglycine + Thiocarboxy-[sulfur-carrier protein] <=> 2-[(2R,5Z)-2-Carboxy-4-methylthiazol-5(2H)-ylidene]ethyl phosphate + Sulfur-carrier protein + 2 H2O (R10247, EC 2.8.1.10). Catalysed by thiazole synthase: A2T55_07525.
(5) 2-[(2R,5Z)-2-Carboxy-4-methylthiazol-5(2H)-ylidene]ethyl phosphate <=> 2-(2-Carboxy-4-methylthiazol-5-yl)ethyl phosphate. Reaction R09977. No gene is listed for this step.
(6) New starting compound: Aminoimidazole ribotide <=> 4-Amino-2-methyl-5-(phosphooxymethyl)pyrimidine. Aminoimidazole ribotide + S-Adenosyl-L-methionine <=> 4-Amino-2-methyl-5-(phosphooxymethyl)pyrimidine + 5'-Deoxyadenosine + L-Methionine + Formate + CO (R03472, EC 4.1.99.17). Catalysed by phosphomethylpyrimidine synthase: A2T55_02805.
(7) 4-Amino-2-methyl-5-(phosphooxymethyl)pyrimidine <=> 4-Amino-5-hydroxymethyl-2-methylpyrimidine diphosphate. Reaction R04509 (A2T55_13440), as in step 3 of module M00899.
(8) 4-Amino-5-hydroxymethyl-2-methylpyrimidine diphosphate + 2-(2-Carboxy-4-methylthiazol-5-yl)ethyl phosphate <=> Thiamin monophosphate. 4-Amino-5-hydroxymethyl-2-methylpyrimidine diphosphate + 2-(2-Carboxy-4-methylthiazol-5-yl)ethyl phosphate <=> Thiamin monophosphate + Diphosphate + CO2 (R10712, EC 2.5.1.3). Catalysed by thiamine-phosphate pyrophosphorylase: A2T55_07540, A2T55_13445.
(9) Thiamin monophosphate <=> Thiamin diphosphate. ATP + Thiamin monophosphate <=> ADP + Thiamin diphosphate (R00617, EC 2.7.4.16). Catalysed by thiamine-monophosphate kinase: A2T55_12015.

Glyoxylate cycle (module M00012, partly present)
(1) Acetyl-CoA + Oxaloacetate <=> Citrate. Reaction R00351 (gltA, A2T55_05430), as in step 1 of module M00009.
(2) Citrate <=> cis-Aconitate. Reaction R01325 (acnA), as in step 2 of module M00009.
(3) cis-Aconitate <=> Isocitrate. Reaction R01900 (acnA), as in step 2 of module M00009.
(4) Isocitrate <=> Glyoxylate. Isocitrate <=> Succinate + Glyoxylate (R00479, EC 4.1.3.1). Catalysed by isocitrate/methylisocitrate lyase: A2T55_02540.
(5) Acetyl-CoA + Glyoxylate <=> (S)-Malate. (S)-Malate + CoA <=> Acetyl-CoA + H2O + Glyoxylate (R00472, EC 2.3.3.9). Catalysed by malate synthase: A2T55_02545, A2T55_11570.
(6) (S)-Malate <=> Oxaloacetate. Reaction R00342. No gene is listed for this step.

Purine degradation, xanthine => urea (module M00546, partly present)
(1) Xanthine <=> Urate. Reaction R02103 (A2T55_13960, A2T55_13955, A2T55_04425, A2T55_04430, A2T55_13950), as in step 7 of module M00958.
(2) Urate <=> 5-Hydroxyisourate. Urate + Oxygen + H2O <=> 5-Hydroxyisourate + Hydrogen peroxide (R02106, EC 1.7.3.3). Catalysed by urate oxidase: A2T55_04520.
(3) 5-Hydroxyisourate <=> 5-Hydroxy-2-oxo-4-ureido-2,5-dihydro-1H-imidazole-5-carboxylate. 5-Hydroxyisourate + H2O <=> 5-Hydroxy-2-oxo-4-ureido-2,5-dihydro-1H-imidazole-5-carboxylate (R06601, EC 3.5.2.17). Catalysed by 5-hydroxyisourate hydrolase: A2T55_04515.
(4) 5-Hydroxy-2-oxo-4-ureido-2,5-dihydro-1H-imidazole-5-carboxylate <=> (S)-Allantoin. 5-Hydroxy-2-oxo-4-ureido-2,5-dihydro-1H-imidazole-5-carboxylate <=> (S)-Allantoin + CO2 (R06604, EC 4.1.1.97). Catalysed by 2-oxo-4-hydroxy-4-carboxy-5-ureidoimidazoline decarboxylase: A2T55_04510.
(5) (S)-Allantoin <=> Allantoate. (S)-Allantoin + H2O <=> Allantoate (R02425, EC 3.5.2.5). Catalysed by allantoinase: A2T55_04460.
(6) Allantoate <=> Urea. Reaction R02422. No gene is listed for this step.

Tetrahydrobiopterin biosynthesis, GTP => BH4 (module M00842, partly present)
(1) GTP <=> Formamidopyrimidine nucleoside triphosphate. GTP + H2O <=> Formamidopyrimidine nucleoside triphosphate (R00428, EC 3.5.4.16). Catalysed by GTP cyclohydrolase IA: A2T55_05260.
(2) Formamidopyrimidine nucleoside triphosphate <=> 2,5-Diaminopyrimidine nucleoside triphosphate. Formamidopyrimidine nucleoside triphosphate + H2O <=> 2,5-Diaminopyrimidine nucleoside triphosphate + Formate (R05046, EC 3.5.4.16). Catalysed by GTP cyclohydrolase IA: A2T55_05260.
(3) 2,5-Diaminopyrimidine nucleoside triphosphate <=> 2,5-Diamino-6-(5'-triphosphoryl-3',4'-trihydroxy-2'-oxopentyl)-amino-4-oxopyrimidine (R05048, EC 3.5.4.16). Catalysed by GTP cyclohydrolase IA: A2T55_05260.
(4) 2,5-Diamino-6-(5'-triphosphoryl-3',4'-trihydroxy-2'-oxopentyl)-amino-4-oxopyrimidine <=> 7,8-Dihydroneopterin 3'-triphosphate. 7,8-Dihydroneopterin 3'-triphosphate + H2O <=> 2,5-Diamino-6-(5'-triphosphoryl-3',4'-trihydroxy-2'-oxopentyl)-amino-4-oxopyrimidine (R04639, EC 3.5.4.16). Catalysed by GTP cyclohydrolase IA: A2T55_05260.
(5) 7,8-Dihydroneopterin 3'-triphosphate <=> 6-Pyruvoyltetrahydropterin. 7,8-Dihydroneopterin 3'-triphosphate <=> 6-Pyruvoyltetrahydropterin + Triphosphate (R04286, EC 4.2.3.12). Catalysed by 6-pyruvoyltetrahydropterin/6-carboxytetrahydropterin synthase: A2T55_06835.
(6) 6-Pyruvoyltetrahydropterin <=> Tetrahydrobiopterin. Reaction R08208. No gene is listed for this step.

NAD biosynthesis, tryptophan => quinolinate => NAD (module M00912, partly present)
(1) L-Tryptophan <=> L-Formylkynurenine. L-Tryptophan + Oxygen <=> L-Formylkynurenine (R00678, EC 1.13.11.11). Catalysed by tryptophan 2,3-dioxygenase: A2T55_14815.
(2) L-Formylkynurenine <=> L-Kynurenine. Reaction R01959. No gene is listed for this step.
(3) L-Kynurenine <=> 3-Hydroxy-L-kynurenine. Reaction R01960. No gene is listed for this step.
(4) 3-Hydroxy-L-kynurenine <=> 3-Hydroxyanthranilate. 3-Hydroxy-L-kynurenine + H2O <=> 3-Hydroxyanthranilate + L-Alanine (R02668, EC 3.7.1.3). Catalysed by kynureninase: A2T55_00050.
(5) 3-Hydroxyanthranilate <=> 2-Amino-3-carboxymuconate semialdehyde. Reaction R02665. No gene is listed for this step.
(6) 2-Amino-3-carboxymuconate semialdehyde <=> Quinolinate. Quinolinate + H2O <=> 2-Amino-3-carboxymuconate semialdehyde (R04293). Non-enzymatic.
(7) Quinolinate <=> Nicotinate D-ribonucleotide. Reaction R03348 (A2T55_13415), as in step 3 of module M00115.
(8) Nicotinate D-ribonucleotide <=> Deamino-NAD+. Reaction R03005 (A2T55_08485), as in step 4 of module M00115.
(9) Deamino-NAD+ <=> NAD+. Reaction R00189 (A2T55_10235), as in step 5 of module M00115.

Pantothenate biosynthesis, valine/L-aspartate => pantothenate (module M00119, partly present)
(1) L-Valine <=> 3-Methyl-2-oxobutanoic acid. Reaction R01214 (A2T55_12200), as in step 5 of module M00019.
(2) 3-Methyl-2-oxobutanoic acid <=> 2-Dehydropantoate. 5,10-Methylenetetrahydrofolate + 3-Methyl-2-oxobutanoic acid + H2O <=> Tetrahydrofolate + 2-Dehydropantoate (R01226, EC 2.1.2.11). Catalysed by 3-methyl-2-oxobutanoate hydroxymethyltransferase: A2T55_13395.
(3) 2-Dehydropantoate <=> (R)-Pantoate. (R)-Pantoate + NADP+ <=> 2-Dehydropantoate + NADPH + H+ (R02472, EC 1.1.1.169). Catalysed by 2-dehydropantoate 2-reductase: A2T55_07545.
(4) New starting compound: L-Aspartate <=> beta-Alanine. Reaction R00489. No gene is listed for this step.
(5) (R)-Pantoate + beta-Alanine <=> Pantothenate. ATP + (R)-Pantoate + beta-Alanine <=> AMP + Diphosphate + Pantothenate (R02473, EC 6.3.2.1). Catalysed by pantoate--beta-alanine ligase: A2T55_13390.

Fatty acid biosynthesis, initiation (module M00082, partly present)
(1) Acetyl-CoA <=> Malonyl-CoA. ATP + Acetyl-CoA + HCO3- <=> ADP + Orthophosphate + Malonyl-CoA (R00742, EC 6.4.1.2). Catalysed by acetyl-CoA/propionyl-CoA/long-chain acyl-CoA carboxylase, biotin carboxylase, biotin carboxyl carrier protein: A2T55_07265, A2T55_12590.
